One subsystem of Shewanella_baltica_S15_bc12_testmultiplegenomes (TheMEMOLab/SalmonMicrobialGenomeAtlas_SMGA), a genome-scale metabolic model of Shewanella baltica: 14 reactions and 9 genes.
The model file names no subsystems; reactions are grouped by the subsystem or pathway that their identifiers have in BiGG, VMH, KEGG or MetaCyc, so a group may be only a fragment of its pathway.

reaction | equation | compartment | EC | gene rule | PMID
butanoyl CoA acetyl CoA C butanoyltransferase | Acetyl-CoA + Butanoyl-CoA ⇌ CoA + 3-Oxohexanoyl-CoA | cytosol | 2.3.1.16, 2.3.1.9 | (Shewanella_baltica_S15_bc12__testmultiplegenomes.RAST.CDS.17 or Shewanella_baltica_S15_bc12__testmultiplegenomes.RAST.CDS.2871) or Shewanella_baltica_S15_bc12__testmultiplegenomes.RAST.CDS.1519 | -
S hydroxyhexanoyl CoA NAD plus oxidoreductase | NAD+ + (S)-3-Hydroxyhexanoyl-CoA ⇌ H+ + NADH + 3-Oxohexanoyl-CoA | cytosol | 1.1.1.211, 1.1.1.35 | Shewanella_baltica_S15_bc12__testmultiplegenomes.RAST.CDS.18 or Shewanella_baltica_S15_bc12__testmultiplegenomes.RAST.CDS.2870 | -
Palmitoyl CoA hydrolase | H2O + Palmitoyl-CoA (n-C16:0CoA) → H+ + CoA + Hexadecanoate (n-C16:0) | cytosol | 3.1.2.2, 3.1.2.22 | Shewanella_baltica_S15_bc12__testmultiplegenomes.RAST.CDS.2988 | -
Octanoyl CoA acetyl CoA C acyltransferase | Acetyl-CoA + Octanoyl-CoA (n-C8:0CoA) ⇌ CoA + 3-Oxodecanoyl-CoA | cytosol | 2.3.1.16 | (Shewanella_baltica_S15_bc12__testmultiplegenomes.RAST.CDS.2871 or Shewanella_baltica_S15_bc12__testmultiplegenomes.RAST.CDS.17) or (Shewanella_baltica_S15_bc12__testmultiplegenomes.RAST.CDS.2871 or Shewanella_baltica_S15_bc12__testmultiplegenomes.RAST.CDS.17) or Shewanella_baltica_S15_bc12__testmultiplegenomes.RAST.CDS.1519 | -
myristoyl CoA acetylCoA C myristoyltransferase | Acetyl-CoA + Tetradecanoyl-CoA (n-C14:0CoA) ⇌ CoA + 3-Oxohexadecanoyl-CoA | cytosol | 2.3.1.155, 2.3.1.16 | (Shewanella_baltica_S15_bc12__testmultiplegenomes.RAST.CDS.17 or Shewanella_baltica_S15_bc12__testmultiplegenomes.RAST.CDS.2871) or Shewanella_baltica_S15_bc12__testmultiplegenomes.RAST.CDS.1519 | -
S 3 Hydroxydodecanoyl CoA hydro lyase | (S)-3-Hydroxydodecanoyl-CoA ⇌ H2O + Trans-Dodec-2-enoyl-CoA | cytosol | 4.2.1.17, 4.2.1.74 | (Shewanella_baltica_S15_bc12__testmultiplegenomes.RAST.CDS.18 or Shewanella_baltica_S15_bc12__testmultiplegenomes.RAST.CDS.3754 or Shewanella_baltica_S15_bc12__testmultiplegenomes.RAST.CDS.559 or Shewanella_baltica_S15_bc12__testmultiplegenomes.RAST.CDS.2870) or Shewanella_baltica_S15_bc12__testmultiplegenomes.RAST.CDS.1522 | -
S 3 Hydroxyhexadecanoyl CoA hydro lyase | (S)-3-Hydroxyhexadecanoyl-CoA ⇌ H2O + Trans-Hexadec-2-enoyl-CoA | cytosol | 4.2.1.17, 4.2.1.74 | (Shewanella_baltica_S15_bc12__testmultiplegenomes.RAST.CDS.18 or Shewanella_baltica_S15_bc12__testmultiplegenomes.RAST.CDS.3754 or Shewanella_baltica_S15_bc12__testmultiplegenomes.RAST.CDS.2870 or Shewanella_baltica_S15_bc12__testmultiplegenomes.RAST.CDS.559) or Shewanella_baltica_S15_bc12__testmultiplegenomes.RAST.CDS.1522 | -
S 3 Hydroxytetradecanoyl CoA hydro lyase | (S)-3-Hydroxytetradecanoyl-CoA ⇌ H2O + Trans-Tetradec-2-enoyl-CoA | cytosol | 4.2.1.17, 4.2.1.74 | (Shewanella_baltica_S15_bc12__testmultiplegenomes.RAST.CDS.18 or Shewanella_baltica_S15_bc12__testmultiplegenomes.RAST.CDS.3754 or Shewanella_baltica_S15_bc12__testmultiplegenomes.RAST.CDS.559 or Shewanella_baltica_S15_bc12__testmultiplegenomes.RAST.CDS.2870) or Shewanella_baltica_S15_bc12__testmultiplegenomes.RAST.CDS.1522 | -
Decanoyl CoA acetyl CoA C acyltransferase | Acetyl-CoA + Decanoyl-CoA (n-C10:0CoA) ⇌ CoA + 3-Oxododecanoyl-CoA | cytosol | 2.3.1.16 | (Shewanella_baltica_S15_bc12__testmultiplegenomes.RAST.CDS.2871 or Shewanella_baltica_S15_bc12__testmultiplegenomes.RAST.CDS.17) or (Shewanella_baltica_S15_bc12__testmultiplegenomes.RAST.CDS.2871 or Shewanella_baltica_S15_bc12__testmultiplegenomes.RAST.CDS.17) or Shewanella_baltica_S15_bc12__testmultiplegenomes.RAST.CDS.1519 | -
S Hydroxydecanoyl CoA hydro lyase | (S)-3-Hydroxydecanoyl-CoA ⇌ H2O + Trans-Dec-2-enoyl-CoA | cytosol | 4.2.1.17, 4.2.1.74 | (Shewanella_baltica_S15_bc12__testmultiplegenomes.RAST.CDS.18 or Shewanella_baltica_S15_bc12__testmultiplegenomes.RAST.CDS.3754 or Shewanella_baltica_S15_bc12__testmultiplegenomes.RAST.CDS.2870 or Shewanella_baltica_S15_bc12__testmultiplegenomes.RAST.CDS.559) or Shewanella_baltica_S15_bc12__testmultiplegenomes.RAST.CDS.1522 | -
S Hydroxyoctanoyl CoA hydro lyase | (S)-3-Hydroxyoctanoyl-CoA ⇌ H2O + Trans-Oct-2-enoyl-CoA | cytosol | 4.2.1.17, 4.2.1.74 | (Shewanella_baltica_S15_bc12__testmultiplegenomes.RAST.CDS.3754 or Shewanella_baltica_S15_bc12__testmultiplegenomes.RAST.CDS.18 or Shewanella_baltica_S15_bc12__testmultiplegenomes.RAST.CDS.559 or Shewanella_baltica_S15_bc12__testmultiplegenomes.RAST.CDS.2870) or Shewanella_baltica_S15_bc12__testmultiplegenomes.RAST.CDS.1522 | -
Hexanoyl CoA acetyl CoA C acyltransferase | Acetyl-CoA + Hexanoyl-CoA (n-C6:0CoA) ⇌ CoA + 3-Oxooctanoyl-CoA | cytosol | 2.3.1.16 | (Shewanella_baltica_S15_bc12__testmultiplegenomes.RAST.CDS.17 or Shewanella_baltica_S15_bc12__testmultiplegenomes.RAST.CDS.2871) or Shewanella_baltica_S15_bc12__testmultiplegenomes.RAST.CDS.1519 | -
S Hydroxyhexanoyl CoA hydro lyase | (S)-3-Hydroxyhexanoyl-CoA ⇌ H2O + Trans-Hex-2-enoyl-CoA | cytosol | 4.2.1.-, 4.2.1.17, 4.2.1.74 | Shewanella_baltica_S15_bc12__testmultiplegenomes.RAST.CDS.1522 or (Shewanella_baltica_S15_bc12__testmultiplegenomes.RAST.CDS.2870 or Shewanella_baltica_S15_bc12__testmultiplegenomes.RAST.CDS.559 or Shewanella_baltica_S15_bc12__testmultiplegenomes.RAST.CDS.18 or Shewanella_baltica_S15_bc12__testmultiplegenomes.RAST.CDS.3754) | -
Lauroyl CoA acetyl CoA C acyltransferase | Acetyl-CoA + Dodecanoyl-CoA (n-C12:0CoA) ⇌ CoA + 3-Oxotetradecanoyl-CoA | cytosol | 2.3.1.16 | (Shewanella_baltica_S15_bc12__testmultiplegenomes.RAST.CDS.17 or Shewanella_baltica_S15_bc12__testmultiplegenomes.RAST.CDS.2871) or (Shewanella_baltica_S15_bc12__testmultiplegenomes.RAST.CDS.2871 or Shewanella_baltica_S15_bc12__testmultiplegenomes.RAST.CDS.17) or Shewanella_baltica_S15_bc12__testmultiplegenomes.RAST.CDS.1519 | -

Subsystem: Fatty acid elongation